Glycolysis/gluconeogenesis in Klebsiella pneumoniae G5 2
Subsystem of AGORA2 Klebsiella pneumoniae G5 2, a genome-scale metabolic model of Klebsiella pneumoniae G5 2, version 2.01. It holds 39 reactions and 103 genes.
Reactions are grouped by the subsystem they have in other AGORA2 strains.

- H2O + Salicin 6-phosphate => 2-(Hydroxymethyl)phenol + D-Glucose 6-phosphate in the cytoplasm. 6-phospho-beta-glucosidase (EC 3.2.1.86), encoded by WP_004176762.1 or K689_RS0104715 or K689_RS0112175 or WP_004148093.1 or WP_038807042.1 or K689_RS0118705 or WP_002916322.1 or WP_021440551.1 or K689_RS0124895 or WP_002914970.1 or WP_022631304.1 or K689_RS0113555 or WP_021441081.1 or WP_023279942.1 or K689_RS0110405 or K689_RS0120135.
- D-Glucose 6-phosphate <=> beta-D-glucose 6-phosphate in the cytoplasm. alpha-D-Glucose 6-phosphate ketol-isomerase (EC 5.3.1.9), encoded by WP_002884631.1 or K689_RS0109550.
- beta-D-glucose 6-phosphate <=> D-Fructose 6-phosphate in the cytoplasm. beta-D-Glucose 6-phosphate ketol-isomerase (EC 5.3.1.9), encoded by WP_002884631.1 or K689_RS0109550.
- ATP + D-Fructose 6-phosphate => ADP + D-Fructose 1,6-bisphosphate + H+ in the cytoplasm. Phosphofructokinase (EC 2.7.1.11), encoded by K689_RS0109330 or K689_RS0112735.
- D-Fructose 1,6-bisphosphate <=> Dihydroxyacetone phosphate + Glyceraldehyde 3-phosphate in the cytoplasm. Fructose-Bisphosphate Aldolase (EC 4.1.2.13), encoded by K689_RS0120250 or K689_RS0101685 or K689_RS0124750.
- Dihydroxyacetone phosphate <=> Glyceraldehyde 3-phosphate in the cytoplasm. Triose-Phosphate Isomerase (EC 5.3.1.1), encoded by K689_RS0100880 or K689_RS0123380 or K689_RS0109100 or WP_004174691.1.
- Glyceraldehyde 3-phosphate + NAD+ + phosphate <=> 3-Phospho-D-glyceroyl phosphate + H+ + NADH in the cytoplasm. Glyceraldehyde-3-Phosphate Dehydrogenase (EC 1.2.1.12, 1.2.1.59), encoded by K689_RS0118105 or K689_RS0122880.
- 3-Phospho-D-glyceroyl phosphate + H2O => 3-Phospho-D-glycerate + H+ + phosphate in the cytoplasm. Acylphosphatase (EC 3.6.1.7), encoded by K689_RS0117550.
- 3-Phospho-D-glycerate + ATP <=> 3-Phospho-D-glyceroyl phosphate + ADP in the cytoplasm. Phosphoglycerate Kinase (EC 2.7.2.3), encoded by WP_002916508.1 or K689_RS0120255.
- 3-Phospho-D-glyceroyl phosphate <=> 2,3-bisphosphonato-D-glycerate(5-) + H+ in the cytoplasm. Diphosphoglyceromutase (EC 5.4.2.4), encoded by K689_RS0123240.
- Glyceraldehyde 3-phosphate + NADP+ + phosphate <=> 3-Phospho-D-glyceroyl phosphate + H+ + NADPH in the cytoplasm. D-Glyceraldehyde-3-phosphate:NADP+ oxidoreductase(phosphorylating) (EC 1.2.1.13, 1.2.1.59), encoded by K689_RS0104230 or K689_RS0117590 or K689_RS0106195.
- D-Glycerate 2-phosphate <=> 3-Phospho-D-glycerate in the cytoplasm. Phosphoglycerate Mutase (EC 5.4.2.1, 5.4.2.11, 5.4.2.12), encoded by K689_RS0121850 or K689_RS0103820 or WP_004152046.1 or K689_RS0123635.
- D-Fructose 1,6-bisphosphate + H2O => D-Fructose 6-phosphate + phosphate in the cytoplasm. Fructose-Bisphosphatase (EC 3.1.3.11), encoded by K689_RS0123400 or K689_RS0112045 or K689_RS0115100.
- D-Glucose 6-phosphate <=> D-Fructose 6-phosphate in the cytoplasm. Glucose-6-Phosphate Isomerase (EC 5.3.1.9), encoded by K689_RS0109550 or WP_002884631.1.
- D-Glucose 1-phosphate <=> D-Glucose 6-phosphate in the cytoplasm. Phosphoglucomutase (EC 5.4.2.2, 5.4.2.5, 5.4.2.8), encoded by K689_RS0121585.
- H2O + Salicin 6-phosphate => 2-(Hydroxymethyl)phenol + beta-D-glucose 6-phosphate in the cytoplasm. Salicin 6 phosphate glucohydrolase (EC 3.2.1.86), encoded by K689_RS0116085 or WP_004148093.1 or WP_004176762.1 or K689_RS0104715 or K689_RS0112175 or K689_RS0118705 or WP_038807042.1 or WP_002916322.1 or K689_RS0124895 or WP_021440551.1 or WP_002914970.1 or K689_RS0113555 or WP_022631304.1 or K689_RS0120135 or K689_RS0110405 or WP_021441081.1 or WP_023279942.1 or K689_RS0124895 or WP_021440551.1 or WP_002914970.1 or WP_002916322.1 or K689_RS0110405 or K689_RS0120135 or WP_021441081.1 or WP_023279942.1 or K689_RS0113555 or WP_022631304.1 or WP_004148093.1 or WP_004176762.1 or K689_RS0112175 or K689_RS0104715 or K689_RS0118705 or WP_038807042.1.
- Arbutin 6-phosphate + H2O => D-Glucose 6-phosphate + Hydroquinone in the cytoplasm. Arbutin 6-phosphate glucohydrolase (EC 3.2.1.86), encoded by WP_002916322.1 or K689_RS0124895 or WP_021440551.1 or WP_002914970.1 or WP_022631304.1 or K689_RS0113555 or WP_021441081.1 or WP_023279942.1 or K689_RS0120135 or K689_RS0110405 or WP_004176762.1 or K689_RS0112175 or K689_RS0104715 or WP_004148093.1 or WP_038807042.1 or K689_RS0118705.
- Arbutin 6-phosphate + H2O => beta-D-glucose 6-phosphate + Hydroquinone in the cytoplasm. Arbutin 6-phosphate glucohydrolase (EC 3.2.1.86), encoded by K689_RS0116085 or WP_002914970.1 or K689_RS0124895 or WP_021440551.1 or WP_002916322.1 or WP_023279942.1 or WP_021441081.1 or K689_RS0110405 or K689_RS0120135 or WP_022631304.1 or K689_RS0113555 or K689_RS0104715 or K689_RS0112175 or WP_004176762.1 or WP_004148093.1 or WP_038807042.1 or K689_RS0118705 or WP_038807042.1 or K689_RS0118705 or K689_RS0104715 or K689_RS0112175 or WP_004176762.1 or WP_004148093.1 or WP_022631304.1 or K689_RS0113555 or WP_023279942.1 or WP_021441081.1 or K689_RS0110405 or K689_RS0120135 or WP_002916322.1 or WP_002914970.1 or K689_RS0124895 or WP_021440551.1.
- Ethanol + NAD+ <=> Acetaldehyde + H+ + NADH in the cytoplasm. alcohol dehydrogenase (ethanol) (EC 1.1.1.1, 1.1.1.71), encoded by K689_RS0109230 or WP_038806854.1 or K689_RS0106230 or K689_RS0105010 or K689_RS0107295 or WP_004190773.1 or WP_038806591.1 or K689_RS0102815 or WP_032428272.1 or K689_RS0100915 or K689_RS0112505 or WP_004179774.1 or WP_004178400.1 or WP_004190773.1 or K689_RS0107295 or K689_RS0105010 or K689_RS0106230 or WP_038806854.1 or K689_RS0109230 or WP_032428272.1 or K689_RS0102815 or WP_038806591.1 or K689_RS0100915 or WP_004178400.1 or WP_004179774.1 or K689_RS0112505.
- Acetaldehyde + H2O + NAD+ => Acetate + 2 H+ + NADH in the cytoplasm. Aldehyde Dehydrogenase (Acetaldehyde, NAD) (EC 1.2.1.3, 1.2.1.5), encoded by K689_RS0109710 or WP_004152003.1 or WP_032429462.1 or K689_RS0116420 or WP_004174747.1 or WP_032428631.1 or K689_RS0109745 or WP_038806994.1 or WP_032430353.1 or WP_032429526.1 or WP_002901243.1.
- Acetate + ATP + CoA => Acetyl-CoA + AMP + Diphosphate in the cytoplasm. Acetyl Coenzyme A Synthetase (EC 6.2.1.1), encoded by K689_RS0116885 or WP_002885145.1.
- S-Acetyldihydrolipoamide + CoA <=> Acetyl-CoA + dihydrolipoamide in the cytoplasm. pyruvate dehydrogenase (dihydrolipoamide) reversible (EC 2.3.1.12), encoded by K689_RS0120710.
- dihydrolipoamide + NAD+ => H+ + lipoamide + NADH in the cytoplasm. pyruvate dehydrogenase (dihydrolipoamide dehydrogenase) (EC 1.8.1.4), encoded by WP_009308616.1.
- Acetaldehyde + Thiamine diphosphate <=> Hydroxy ethyl Thiamin diphosphate in the cytoplasm. Thiamin diphosphate carboxylase, encoded by K689_RS0113990 or K689_RS0113990.
- D-Glyceraldehyde + H2O + NAD+ => D-glycerate + 2 H+ + NADH in the cytoplasm. aldehyde dehydrogenase D glyceraldehyde NAD, encoded by WP_032429462.1 or K689_RS0109710 or WP_004152003.1 or WP_004174747.1 or K689_RS0116420 or WP_038806994.1 or WP_032430353.1 or K689_RS0109745 or WP_032428631.1 or WP_032429526.1 or WP_002901243.1.
- 6-Phospho-beta-D-glucosyl-(1,4)-D-glucose + H2O => D-Glucose 6-phosphate + D-glucose in the cytoplasm. 6-phospho-beta-glucosidase (EC 3.2.1.86), encoded by WP_023279942.1 or WP_021441081.1 or K689_RS0110405 or K689_RS0120135 or WP_022631304.1 or K689_RS0113555 or WP_002914970.1 or K689_RS0124895 or WP_021440551.1 or WP_002916322.1 or WP_038807042.1 or K689_RS0118705 or K689_RS0104715 or K689_RS0112175 or WP_004176762.1 or WP_004148093.1 or WP_002916322.1 or WP_002914970.1 or K689_RS0124895 or WP_021440551.1 or WP_022631304.1 or K689_RS0113555 or WP_023279942.1 or WP_021441081.1 or K689_RS0120135 or K689_RS0110405 or K689_RS0112175 or K689_RS0104715 or WP_004176762.1 or WP_004148093.1 or WP_038807042.1 or K689_RS0118705.
- beta D-glucose <=> D-glucose in the cytoplasm. aldose 1-epimerase (glucose), reversible (EC 5.1.3.3), encoded by WP_021440567.1 or K689_RS0121855 or K689_RS0121870.
- ATP + D-glucose => ADP + D-Glucose 6-phosphate + H+ in the cytoplasm. Hexokinase (D-Glucose:ATP) (EC 2.7.1.1, 2.7.1.2), encoded by WP_002913377.1 or K689_RS0114000.
- D-Glycerate 2-phosphate <=> H2O + Phosphoenolpyruvate in the cytoplasm. Enolase (EC 4.2.1.11), encoded by WP_002915213.1 or K689_RS0126385 or WP_021440501.1 or K689_RS0125315.
- ADP + H+ + Phosphoenolpyruvate => ATP + Pyruvate in the cytoplasm. Pyruvate Kinase (EC 2.7.1.40), encoded by WP_002911440.1 or K689_RS0119405 or WP_002908859.1 or K689_RS0114510.
- L-lactate + NAD+ <=> H+ + NADH + Pyruvate in the cytoplasm. L-Lactate Dehydrogenase (EC 1.1.1.27), encoded by K689_RS0124485 or K689_RS0106210 or K689_RS0123670 or K689_RS0114445 or WP_021440097.1 or K689_RS0124485 or K689_RS0106210 or K689_RS0123670 or WP_021440097.1 or K689_RS0114445.
- ATP + H2O + Pyruvate => AMP + 2 H+ + Phosphoenolpyruvate + phosphate in the cytoplasm. phosphoenolpyruvate synthase (EC 2.7.9.2), encoded by WP_002909055.1 or K689_RS0114360.
- ATP + D-Fructose 1-phosphate => ADP + D-Fructose 1,6-bisphosphate + H+ in the cytoplasm. fructose-1-phosphate kinase (EC 2.7.1.56), encoded by (unknown gene and (WP_002912941.1 or K689_RS0125010)) or WP_004176842.1 or K689_RS0121860.
- D-Glucose 1-phosphate + H2O => D-glucose + phosphate in the cytoplasm. Glucose-1-phosphatase, irreversible, encoded by K689_RS0117665.
- ATP + D-Glucose 1-phosphate + H+ => ADP alpha-D-glucoside(2-) + Diphosphate in the cytoplasm. glucose-1-phosphate adenylyltransferase (EC 2.7.7.27), encoded by unknown gene and (K689_RS0115530 or WP_002920566.1).
- ATP + beta D-glucose => ADP + beta-D-glucose 6-phosphate + H+ in the cytoplasm. ATPD-glucose 6-phosphotransferase (EC 2.7.1.1), encoded by WP_002913377.1 or K689_RS0114000.
- 3-Phospho-D-erythronate <=> H2O + Phosphoenol-4-deoxy-3-tetrulosonate in the cytoplasm. 3-Phospho-D-erythronate hydro-lyase, encoded by WP_021440501.1 or K689_RS0125315.
- GTP + Oxaloacetate => CO2 + GDP + Phosphoenolpyruvate in the cytoplasm. Phosphoenolpyruvate Carboxykinase (GTP) (EC 4.1.1.32), encoded by WP_004188117.1 or K689_RS0123515.
- ATP + D-Tagatose 6-phosphate => ADP + H+ + D-Tagatose 1,6-biphosphate in the cytoplasm. Phosphofructokinase (EC 2.7.1.11), encoded by (unknown gene and (K689_RS0125010 or WP_002912941.1)) or K689_RS0112735 or K689_RS0121860 or WP_004176842.1.

Genes: WP_004176762.1, K689_RS0104715, K689_RS0112175, WP_004148093.1, WP_038807042.1, K689_RS0118705, WP_002916322.1, WP_021440551.1, K689_RS0124895, WP_002914970.1, WP_022631304.1, K689_RS0113555, WP_021441081.1, WP_023279942.1, K689_RS0110405, K689_RS0120135, K689_RS0116085, K689_RS0116885, WP_002885145.1, K689_RS0117550, K689_RS0109230, WP_038806854.1, K689_RS0106230, K689_RS0105010, K689_RS0107295, WP_004190773.1, WP_038806591.1, K689_RS0102815, WP_032428272.1, K689_RS0100915, K689_RS0112505, WP_004179774.1, WP_004178400.1, K689_RS0109710, WP_004152003.1, WP_032429462.1, K689_RS0116420, WP_004174747.1, WP_032428631.1, K689_RS0109745, WP_038806994.1, WP_032430353.1, WP_032429526.1, WP_002901243.1, K689_RS0123240, WP_002915213.1, K689_RS0126385, WP_021440501.1, K689_RS0125315, K689_RS0120250, K689_RS0101685, K689_RS0124750, K689_RS0123400, K689_RS0112045, K689_RS0115100, WP_002912941.1, K689_RS0125010, WP_004176842.1, K689_RS0121860, K689_RS0117665, WP_002884631.1, K689_RS0109550, WP_021440567.1, K689_RS0121855, K689_RS0121870, K689_RS0118105, K689_RS0122880, K689_RS0104230, K689_RS0117590, K689_RS0106195, K689_RS0115530, WP_002920566.1, WP_002913377.1, K689_RS0114000, K689_RS0124485, K689_RS0106210, K689_RS0123670, K689_RS0114445, WP_021440097.1, K689_RS0120710, WP_009308616.1, WP_004188117.1, K689_RS0123515, K689_RS0109330, K689_RS0112735, WP_002916508.1, K689_RS0120255, K689_RS0121850, K689_RS0103820, WP_004152046.1, K689_RS0123635, K689_RS0121585, WP_002909055.1, K689_RS0114360, WP_002911440.1, K689_RS0119405, WP_002908859.1, K689_RS0114510, K689_RS0113990, K689_RS0100880, K689_RS0123380, K689_RS0109100, WP_004174691.1